One subsystem of Path2Models BMID000000141809, a genome-scale metabolic model of Pseudoalteromonas haloplanktis (strain TAC 125): 18 reactions and 24 genes.
The model assigns no subsystems; reactions are grouped by the KEGG pathway of their KEGG reaction, so a group may be only a fragment of its pathway. Arrows are two-way because the pipeline did not curate directions.

1. L-Glutamate:ammonia ligase (ADP-forming), EC 6.3.1.2
   H(+) + L-glutamine zwitterion + ADP + phosphate <=> NH4(+) + ATP + L-glutamate  (intracellular)
   Genes: PSHAa0166 or PSHAa2335 or MetaCyc_GJIU_169_MONOMER

2. L-Glutamate:NADP+ oxidoreductase (transaminating), EC 1.4.1.13
   H(+) + 2-oxoglutarate + L-glutamine zwitterion + NADPH <=> NADP(+) + 2 L-glutamate  (intracellular)
   Genes: PSHAb0127 or PSHAb0128 or PSHAa0956 or PSHAa1392 or PSHAa1670 or PSHAa1440 or MetaCyc_GJIU_3198_MONOMER or MetaCyc_GJIU_3199_MONOMER or MetaCyc_GJIU_2975_MONOMER

3. L-glutamate:NAD+ oxidoreductase (transaminating), EC 1.4.1.14
   H(+) + NADH(2-) + 2-oxoglutarate + L-glutamine zwitterion <=> NAD(+) + 2 L-glutamate  (intracellular)
   Genes: PSHAb0127 or PSHAb0128 or PSHAa0956 or PSHAa1392 or PSHAa1670 or PSHAa1440

4. L-glutamate:NAD+ oxidoreductase (deaminating), EC 1.4.1.2, 1.4.1.3, 1.4.1.4
   H2O + NAD(+) + L-glutamate <=> H(+) + NADH(2-) + NH4(+) + 2-oxoglutarate  (intracellular)
   Genes: PSHAa1670 or PSHAa1392 or PSHAa0956 or PSHAb0127 or PSHAb0128 or MetaCyc_GJIU_1703_MONOMER

5. L-Glutamate:NADP+ oxidoreductase (deaminating), EC 1.4.1.13, 1.4.1.2, 1.4.1.3, 1.4.1.4
   H2O + NADP(+) + L-glutamate <=> H(+) + NH4(+) + 2-oxoglutarate + NADPH  (intracellular)
   Genes: PSHAa1392 or PSHAa0956 or PSHAa1670 or PSHAb0127 or PSHAb0128 or MetaCyc_GJIU_3198_MONOMER or MetaCyc_GJIU_3199_MONOMER or MetaCyc_GJIU_1426_MONOMER or MetaCyc_GJIU_2975_MONOMER

6. Nitrile aminohydrolase, EC 3.5.5.1, 3.5.5.2, 3.5.5.5, 3.5.5.7
   2 H2O + a nitrile <=> NH4(+) + fatty acid anion  (intracellular)
   Genes: PSHAa2676 or MetaCyc_GJIU_2731_MONOMER

7. Reduced flavodoxin:dinitrogen oxidoreductase (ATP-hydrolysing), EC 1.19.6.1
   H2O + ATP + 6 a reduced flavodoxin + dinitrogen <=> 2 NH4(+) + 6 an oxidized flavodoxin + ADP + phosphate  (intracellular)
   Genes: PSHAa1639

8. R09809, EC 1.7.1.14
   H2O + dinitrogen oxide <=> NH4(+) + nitric oxide  (intracellular)
   Genes: PSHAa2417

9. reduced ferredoxin:dinitrogen oxidoreductase (ATP-hydrolysing), EC 1.18.6.1
   8 H(+) + 8 reduced ferredoxin + 16 H2O + 16 ATP + dinitrogen <=> 2 NH4(+) + 8 oxidized ferredoxin + 16 ADP + 16 phosphate + H2  (intracellular)
   Genes: PSHAa1639

10. nitric-oxide:ferricytochrome-c oxidoreductase, EC 1.7.2.1
   H2O + nitric oxide + ferricytochrome c <=> H(+) + nitrite + ferrocytochrome c  (intracellular)
   Genes: PSHAa1477

11. nitrous-oxide:ferricytochrome-c oxidoreductase, EC 1.7.2.5
   H2O + 2 ferricytochrome c + dinitrogen oxide <=> 2 H(+) + 2 nitric oxide + 2 ferrocytochrome c  (intracellular)
   Genes: PSHAa2417

12. nitric-oxide:oxidized azurin oxidoreductase, EC 1.7.2.1
   H2O + nitric oxide + an oxidized azurin <=> H(+) + nitrite + a reduced azurin  (intracellular)
   Genes: PSHAa1477

13. ethylnitronate:oxygen 2-oxidoreductase (nitrite-forming), EC 1.13.12.16
   H(+) + nitrite + H2O + flavin mononucleotide + acetaldehyde <=> FMNH2 + nitroethane + dioxygen  (intracellular)
   Genes: PSHAa0904

14. nitrite:acceptor oxidoreductase, EC 1.7.99.4
   nitrite + H2O + an oxidized electron acceptor <=> nitrate + AH2  (intracellular)

15. nitrous-oxide:NAD+ oxidoreductase, EC 1.7.1.14, 1.7.2.5, 1.7.99.7
   H2O + dinitrogen oxide + NAD(+) <=> H(+) + NADH(2-) + 2 nitric oxide  (intracellular)
   Genes: PSHAa2417

16. nitrous-oxide:NADP+ oxidoreductase, EC 1.7.1.14, 1.7.2.5
   H2O + NADP(+) + dinitrogen oxide <=> H(+) + 2 nitric oxide + NADPH  (intracellular)
   Genes: PSHAa2417 or MetaCyc_GJIU_2471_MONOMER

17. R09808, EC 1.7.1.14
   dinitrogen oxide + dinitrogen <=> hydrogen azide + nitric oxide  (intracellular)
   Genes: PSHAa2417

18. carbonate hydro-lyase (carbon-dioxide-forming), EC 1.6.5.4, 4.2.1.1
   H(+) + bicarbonate <=> CO(2) + H2O  (intracellular)
   Genes: PSHAa2765 or MetaCyc_GJIU_33_MONOMER or MetaCyc_GJIU_2820_MONOMER

Genes: PSHAb0127, PSHAb0128, PSHAa0956, PSHAa1392, PSHAa1670, PSHAa1440, MetaCyc_GJIU_3198_MONOMER, MetaCyc_GJIU_3199_MONOMER, MetaCyc_GJIU_2975_MONOMER, MetaCyc_GJIU_1703_MONOMER, MetaCyc_GJIU_1426_MONOMER, PSHAa0166, PSHAa2335, MetaCyc_GJIU_169_MONOMER, PSHAa0904, PSHAa1477, PSHAa2676, MetaCyc_GJIU_2731_MONOMER, PSHAa2765, MetaCyc_GJIU_33_MONOMER, MetaCyc_GJIU_2820_MONOMER, PSHAa2417, PSHAa1639, MetaCyc_GJIU_2471_MONOMER

Subsystem: Nitrogen metabolism